# Glycerolipid metabolism - Elizabethkingia anophelis FMS-007
KEGG pathway emn00561
Organism: Elizabethkingia anophelis FMS-007 (Prokaryotes > Bacteria > Bacteroidota > Elizabethkingia)
Genes are placed on KEGG's reference pathway by orthology. The organism may not use every step.
Class: Metabolism > Lipid metabolism

Reactions:
* Glycerol => sn-Glycerol 3-phosphate. ATP + Glycerol <=> ADP + sn-Glycerol 3-phosphate (R00847, EC 2.7.1.30). Catalysed by glycerol kinase: M876_09560.
* Digalactosyl-diacylglycerol => 1,2-Diacyl-3-beta-D-galactosyl-sn-glycerol. Digalactosyl-diacylglycerol + H2O <=> 1,2-Diacyl-3-beta-D-galactosyl-sn-glycerol + D-Galactose (R04470, EC 3.2.1.22). Catalysed by alpha-galactosidase: M876_05325, M876_05355.
* Glycerol <=> D-Glyceraldehyde. Glycerol + NADP+ <=> D-Glyceraldehyde + NADPH + H+ (R01041, EC 1.1.1.2). Catalysed by alcohol dehydrogenase (NADP+): M876_05840.
